Folate biosynthesis in Eubacteriaceae bacterium CHKCI004
Subsystem of 1780380.0 (lanl/friendlyNets), a genome-scale metabolic model of Eubacteriaceae bacterium CHKCI004. It holds 3 reactions and 2 genes.
The model file names no subsystems; reactions are grouped by the subsystem or pathway that their identifiers have in BiGG, VMH, KEGG or MetaCyc, so a group may be only a fragment of its pathway.

1. 2-Amino-4-hydroxy-6-(erythro-1,2,3-trihydroxypropyl) dihydropteridine triphosphate phosphohydrolase (alkaline optimum) (rxn03167_c0), EC 3.1.3.1
   7,8-Dihydroneopterin 3'-triphosphate + 3 H2O → Dihydroneopterin + 3 Phosphate + 3 H+  (cytosol)
   Genes: MCL1803070.1

2. 7,8-dihydropteroate:L-glutamate ligase (ADP-forming) (rxn01603_c0), EC 6.3.2.12, 6.3.2.17
   Dihydropteroate + ATP + L-Glutamate → Dihydrofolate + ADP + Phosphate + H+  (cytosol)
   Genes: MCL1803236.1 and MCL1803236.1

3. Tetrahydrofolate:L-glutamate gamma-ligase (ADP-forming) (rxn00689_c0), EC 6.3.2.17
   ATP + L-Glutamate + Tetrahydrofolate → THF-L-glutamate + ADP + Phosphate + H+  (cytosol)
   Genes: MCL1803236.1